Polyphosphate Metabolism in Komagataella pastoris
Subsystem of Pichia pastoris GEM model (Ampholyt/ppa-yli-comparison), a genome-scale metabolic model of Komagataella pastoris. It holds 3 reactions.

1. ATP:oligophosphate phosphotransferase
   5 Phosphate + 5 ATP <-> oligophosphate (5-P) + 5 ADP  (vacuole)

2. Endopolyhosphatase
   20 oligophosphate (5-P) <-> polyphosphate (100-P) + 20 H2O  (vacuole)

3. Exopolyphosphatase
   oligophosphate (5-P) + 4 H2O <-> 5 Phosphate  (vacuole)